Inositol phosphate metabolism - Lawsonia intracellularis PHE/MN1-00
KEGG pathway lip00562
Organism: Lawsonia intracellularis PHE/MN1-00 (Prokaryotes > Bacteria > Thermodesulfobacteriota > Lawsonia)
Projected from a reference pathway through KEGG orthologs, so not all of it need apply to this organism.
Class: Metabolism > Carbohydrate metabolism

Reactions
Glycerone phosphate => D-Glyceraldehyde 3-phosphate. D-Glyceraldehyde 3-phosphate <=> Glycerone phosphate (R01015, EC 5.3.1.1). Catalysed by triosephosphate isomerase (TIM): tpiA (LI1132).
Phytic acid => Inositol 1,2,3,5,6-pentakisphosphate. Phytic acid + H2O <=> Inositol 1,2,3,5,6-pentakisphosphate + Orthophosphate (R03372, EC 3.1.3.26). Catalysed by 4-phytase / acid phosphatase: LI0438, LI0436.
